# Selenocompound metabolism - Streptomyces hygroscopicus subsp. jinggangensis 5008
KEGG pathway shy00450
Organism: Streptomyces hygroscopicus subsp. jinggangensis 5008 (Prokaryotes > Bacteria > Actinomycetota > Streptomyces)
The steps and any description are KEGG's general ones. This genome's genes are matched to them by orthology.
Class: Metabolism > Metabolism of other amino acids

Reactions:
- L-Selenocysteine => L-Alanine + Hydrogen selenide. L-Selenocysteine + Reduced acceptor <=> Hydrogen selenide + L-Alanine + Acceptor (R03599, EC 4.4.1.16). Catalysed by cysteine desulfurase / selenocysteine lyase: SHJG_3018, SHJG_3369.
- Hydrogen selenide => Selenophosphoric acid. ATP + Hydrogen selenide + H2O <=> AMP + Selenophosphoric acid + Orthophosphate (R03595, EC 2.7.9.3). Catalysed by selenide, water dikinase: SHJG_2016.
- L-Seryl-tRNA(Sec) + Selenophosphoric acid => L-Selenocysteinyl-tRNA(Sec). L-Seryl-tRNA(Sec) + Selenophosphoric acid <=> L-Selenocysteinyl-tRNA(Sec) + Orthophosphate (R08219, EC 2.9.1.1). Catalysed by L-seryl-tRNA(Ser) seleniumtransferase: SHJG_2023.
- Selenate => Adenylyl selenate. ATP + Selenate <=> Diphosphate + Adenylyl selenate (R04929, EC 2.7.7.4). Catalysed by sulfate adenylyltransferase subunit 1: SHJG_7184; sulfate adenylyltransferase subunit 2: SHJG_7185.
- Se-Methyl-L-selenocysteine => Methaneselenol. Se-Methyl-L-selenocysteine + H2O <=> Pyruvate + Ammonia + Methaneselenol (R09366, EC 4.4.1.1). Catalysed by cystathionine gamma-lyase: SHJG_5150.
- L-Selenocysteine => L-Selenocystathionine. O-Phosphorylhomoserine + L-Selenocysteine <=> L-Selenocystathionine + Orthophosphate (R04944, EC 2.5.1.48). Catalysed by cystathionine gamma-synthase: SHJG_6063.
- L-Selenocystathionine => Selenohomocysteine. L-Selenocystathionine + H2O <=> Selenohomocysteine + Ammonia + Pyruvate (R04941, EC 4.4.1.13). Catalysed by cysteine-S-conjugate beta-lyase: SHJG_8383.
- Selenohomocysteine => L-Selenomethionine. Selenohomocysteine + 5-Methyltetrahydropteroyltri-L-glutamate <=> L-Selenomethionine + Tetrahydropteroyltri-L-glutamate (R09365, EC 2.1.1.13). Catalysed by 5-methyltetrahydrofolate--homocysteine methyltransferase: SHJG_3096.
- L-Selenomethionine => Methaneselenol. L-Selenomethionine + H2O <=> Methaneselenol + Ammonia + 2-Oxobutanoate (R04770, EC 4.4.1.1, 4.4.1.11). Catalysed by cystathionine gamma-lyase: SHJG_5150; methionine-gamma-lyase: SHJG_2707.
- L-Selenomethionine => Selenomethionyl-tRNA(Met). ATP + L-Selenomethionine + tRNA(Met) <=> AMP + Diphosphate + Selenomethionyl-tRNA(Met) (R04773, EC 6.1.1.10). Catalysed by methionyl-tRNA synthetase: SHJG_6181, SHJG_5280.
- L-Selenocysteine => L-Selenocystathionine. O-Succinyl-L-homoserine + L-Selenocysteine <=> L-Selenocystathionine + Succinate (R04946, EC 2.5.1.48). Catalysed by cystathionine gamma-synthase: SHJG_6063.
- Selenite => Hydrogen selenide. Hydrogen selenide + 3 NADP+ + 3 H2O <=> Selenite + 3 NADPH + 5 H+ (R03596, EC 1.8.1.9). Catalysed by thioredoxin reductase (NADPH): SHJG_5181, SHJG_0808, SHJG_2222, SHJG_2129.
- Methylselenic acid => Methaneselenol. 2 NADPH + 2 H+ + Methylselenic acid <=> 2 NADP+ + 2 H2O + Methaneselenol (R09372, EC 1.8.1.9). Catalysed by thioredoxin reductase (NADPH): SHJG_5181, SHJG_0808, SHJG_2222, SHJG_2129.
